One subsystem of blankName (saracardoso/Metabolic_Models), a genome-scale metabolic model of Homo sapiens: 4034 reactions and 586 genes (part 20 of 21).

3795. Transport of L-Cysteate, Diffusion
   L-cysteate [cytosol] → L-cysteate [mitochondria]

3796. Secretion of P-Cresol Sulfate
   P-Cresol Sulfate [cytosol] → P-Cresol Sulfate [extracellular]
   Evidence: PMID 21343587 Closed in the default model.

3797. Uptake of P-Cresol Sulfate
   P-Cresol Sulfate [extracellular] → P-Cresol Sulfate [cytosol]
   Evidence: PMID 21343587 Closed in the default model.

3798. 3-Hydroxycinnamic Acid Uptake
   3-Hydroxycinnamic Acid [extracellular] → 3-Hydroxycinnamic Acid [cytosol]
   Evidence: PMID 12904817 Closed in the default model.

3799. 3-Hydroxycinanmic Acid Secretion
   3-Hydroxycinnamic Acid [cytosol] → 3-Hydroxycinnamic Acid [extracellular]
   Evidence: PMID 12904817 Closed in the default model.

3800. 3-Hydroxyphenylpropionic Acid Uptake
   3-Hydroxyphenylpropionic Acid (3-Hppa) [extracellular] → 3-Hydroxyphenylpropionic Acid (3-Hppa) [cytosol]
   Evidence: PMID 12904817, 12663291 Closed in the default model.

3801. 3-Hydroxyphenylpropionic Acid Secretion
   3-Hydroxyphenylpropionic Acid (3-Hppa) [cytosol] → 3-Hydroxyphenylpropionic Acid (3-Hppa) [extracellular]
   Evidence: PMID 12904817, 12663291 Closed in the default model.

3802. Transport of L-Normetanephrine
   normetanephrine [extracellular] ⇌ normetanephrine [cytosol]
   Evidence: PMID 24870542

3803. L-Normetanephrine Seceretion via Secretory Vesicle (ATP Driven)
   2 ATP [cytosol] + 2 H2O [cytosol] + 3 normetanephrine [cytosol] → 2 ADP [cytosol] + 2 H+ [cytosol] + 2 Pi [cytosol] + 3 normetanephrine [extracellular]
   Evidence: PMID 21749716 Closed in the default model.

3804. N-Acetylneuraminate Proton Symport, EC 3.1.4.12
   H+ [extracellular] + N-acetylneuraminate [extracellular] → H+ [cytosol] + N-acetylneuraminate [cytosol]
   Evidence: PMID 21749716 Closed in the default model.

3805. N-Acetylneuraminate Export
   N-acetylneuraminate [cytosol] → N-acetylneuraminate [extracellular]
   Evidence: PMID 25901891

3806. Transport of 1-Phosphatidyl-1D-Myo-Inositol
   PI pool [cytosol] → PI pool [extracellular]
   Evidence: PMID 8145081 Closed in the default model.

3807. Transport of 1-Phosphatidyl-1D-Myo-Inositol, Vescicular, EC 3.6.3.44, 3.6.3.1
   PI pool [extracellular] → PI pool [cytosol]
   Evidence: PMID 10856719

3808. Transport of 1-Palmitoylglycerophosphoinositol
   1-Palmitoylglycerophosphoinositol [cytosol] → 1-Palmitoylglycerophosphoinositol [extracellular]
   Evidence: PMID 8145081 Closed in the default model.

3809. Transport of 1-Palmitoylglycerophosphoinositol, Vescicular
   1-Palmitoylglycerophosphoinositol [extracellular] → 1-Palmitoylglycerophosphoinositol [cytosol]
   Evidence: PMID 10856719 Closed in the default model.

3810. Transport of 1-Arachidonoylglycerophosphoinositol
   1-Arachidonoylglycerophosphoinositol [cytosol] → 1-Arachidonoylglycerophosphoinositol [extracellular]
   Evidence: PMID 8145081 Closed in the default model.

3811. Transport of 1-Arachidonoylglycerophosphoinositol, Vescicular
   1-Arachidonoylglycerophosphoinositol [extracellular] → 1-Arachidonoylglycerophosphoinositol [cytosol]
   Evidence: PMID 10856719 Closed in the default model.

3812. Transport of 1-Stearoylglycerophosphoinositol
   1-Stearoylglycerophosphoinositol [cytosol] → 1-Stearoylglycerophosphoinositol [extracellular]
   Evidence: PMID 8145081 Closed in the default model.

3813. Transport of 1-Stearoylglycerophosphoinositol, Vescicular
   1-Stearoylglycerophosphoinositol [extracellular] → 1-Stearoylglycerophosphoinositol [cytosol]
   Evidence: PMID 10856719 Closed in the default model.

3814. Transport of 1-Docosahexenoylglycerophosphocholine (Delta 4, 7, 10, 13, 16, 19), Sn1-Lpc (22:6), EC 3.6.3.44, 3.6.3.1
   ATP [cytosol] + H2O [cytosol] + 1-Docosahexenoylglycerophosphocholine (Delta 4, 7, 10, 13, 16, 19), Sn1-Lpc (22:6) [cytosol] → ADP [cytosol] + H+ [cytosol] + Pi [cytosol] + 1-Docosahexenoylglycerophosphocholine (Delta 4, 7, 10, 13, 16, 19), Sn1-Lpc (22:6) [extracellular]
   Genes: ABCB4 or ATP8B1 or ATP8B2 or ABCA1 or ATP10A
   Evidence: PMID 9070263, 11355874, 25947375 Closed in the default model.

3815. Transport of 1-Docosahexenoylglycerophosphocholine (Delta 4, 7, 10, 13, 16, 19), Sn1-Lpc (22:6), Vescicular, EC 3.6.3.44, 3.6.3.1
   1-Docosahexenoylglycerophosphocholine (Delta 4, 7, 10, 13, 16, 19), Sn1-Lpc (22:6) [extracellular] → 1-Docosahexenoylglycerophosphocholine (Delta 4, 7, 10, 13, 16, 19), Sn1-Lpc (22:6) [cytosol]
   Evidence: PMID 10856719 Closed in the default model.

3816. Transport of 2-Linoleoylglycerophosphocholine, EC 3.6.3.44, 3.6.3.1
   ATP [cytosol] + H2O [cytosol] + 2-Linoleoylglycerophosphocholine [cytosol] → ADP [cytosol] + H+ [cytosol] + Pi [cytosol] + 2-Linoleoylglycerophosphocholine [extracellular]
   Genes: ABCB4 or ATP8B1 or ATP8B2 or ABCA1 or ATP10A
   Evidence: PMID 9070263, 11355874, 25947375 Closed in the default model.

3817. Transport of 2-Linoleoylglycerophosphocholine, Vescicular
   2-Linoleoylglycerophosphocholine [extracellular] → 2-Linoleoylglycerophosphocholine [cytosol]
   Evidence: PMID 10856719 Closed in the default model.

3818. Transport of 2-Oleoylglycerophosphocholine, EC 3.6.3.44, 3.6.3.1
   ATP [cytosol] + H2O [cytosol] + 2-Oleoylglycerophosphocholine [cytosol] → ADP [cytosol] + H+ [cytosol] + Pi [cytosol] + 2-Oleoylglycerophosphocholine [extracellular]
   Genes: ABCB4 or ATP8B1 or ATP8B2 or ABCA1 or ATP10A
   Evidence: PMID 9070263, 11355874, 25947375 Closed in the default model.

3819. Transport of 2-Oleoylglycerophosphocholine, Vescicular
   2-Oleoylglycerophosphocholine [extracellular] → 2-Oleoylglycerophosphocholine [cytosol]
   Evidence: PMID 10856719 Closed in the default model.

3820. Transport of 2-Stearoylglycerophosphocholine, EC 3.6.3.44, 3.6.3.1
   ATP [cytosol] + H2O [cytosol] + 2-Stearoylglycerophosphocholine [cytosol] → ADP [cytosol] + H+ [cytosol] + Pi [cytosol] + 2-Stearoylglycerophosphocholine [extracellular]
   Genes: ABCB4 or ATP8B1 or ATP8B2 or ABCA1 or ATP10A
   Evidence: PMID 9070263, 11355874, 25947375 Closed in the default model.

3821. Transport of 2-Stearoylglycerophosphocholine, Vescicular
   2-Stearoylglycerophosphocholine [extracellular] → 2-Stearoylglycerophosphocholine [cytosol]
   Evidence: PMID 10856719 Closed in the default model.

3822. Transport of 1-Arachidonoyl-Glycero-3-Phosphocholine, EC 3.6.3.44, 3.6.3.1
   ATP [cytosol] + H2O [cytosol] + 1-Arachidonoyl-Glycero-3-Phosphocholine [cytosol] → ADP [cytosol] + H+ [cytosol] + Pi [cytosol] + 1-Arachidonoyl-Glycero-3-Phosphocholine [extracellular]
   Genes: ABCB4 or ATP8B1 or ATP8B2 or ABCA1 or ATP10A
   Evidence: PMID 9070263, 11355874, 25947375 Closed in the default model.

3823. Transport of 1-Arachidonoyl-Glycero-3-Phosphocholine, Vescicular
   1-Arachidonoyl-Glycero-3-Phosphocholine [extracellular] → 1-Arachidonoyl-Glycero-3-Phosphocholine [cytosol]
   Evidence: PMID 10856719 Closed in the default model.

3824. Transport of 1-Docosahexaenoylglycerophosphocholine, EC 3.6.3.44, 3.6.3.1
   ATP [cytosol] + H2O [cytosol] + 1-Docosahexaenoylglycerophosphocholine [cytosol] → ADP [cytosol] + H+ [cytosol] + Pi [cytosol] + 1-Docosahexaenoylglycerophosphocholine [extracellular]
   Genes: ABCB4 or ATP8B1 or ATP8B2 or ABCA1 or ATP10A
   Evidence: PMID 9070263, 11355874, 25947375 Closed in the default model.

3825. Transport of 1-Docosahexaenoylglycerophosphocholine, Vescicular
   1-Docosahexaenoylglycerophosphocholine [extracellular] → 1-Docosahexaenoylglycerophosphocholine [cytosol]
   Evidence: PMID 10856719 Closed in the default model.

3826. Transport of 1-Eicosadienoylglycerophosphocholine (Delta 11, 14), EC 3.6.3.44, 3.6.3.1
   ATP [cytosol] + H2O [cytosol] + 1-Eicosadienoylglycerophosphocholine (Delta 11,14) [cytosol] → ADP [cytosol] + H+ [cytosol] + Pi [cytosol] + 1-Eicosadienoylglycerophosphocholine (Delta 11,14) [extracellular]
   Genes: ABCB4 or ATP8B1 or ATP8B2 or ABCA1 or ATP10A
   Evidence: PMID 9070263, 11355874, 25947375 Closed in the default model.

3827. Transport of 1-Eicosadienoylglycerophosphocholine (Delta 11, 14), Vescicular
   1-Eicosadienoylglycerophosphocholine (Delta 11,14) [extracellular] → 1-Eicosadienoylglycerophosphocholine (Delta 11,14) [cytosol]
   Evidence: PMID 10856719 Closed in the default model.

3828. Transport of 1-Eicosatrienoylglycerophosphocholine (Delta 11, 14, 17), EC 3.6.3.44, 3.6.3.1
   ATP [cytosol] + H2O [cytosol] + 1-Eicosatrienoylglycerophosphocholine (Delta 11, 14, 17) [cytosol] → ADP [cytosol] + H+ [cytosol] + Pi [cytosol] + 1-Eicosatrienoylglycerophosphocholine (Delta 11, 14, 17) [extracellular]
   Genes: ABCB4 or ATP8B1 or ATP8B2 or ABCA1 or ATP10A
   Evidence: PMID 9070263, 11355874, 25947375 Closed in the default model.

3829. Transport of 1-Eicosatrienoylglycerophosphocholine (Delta 11, 14, 17), Vescicular
   1-Eicosatrienoylglycerophosphocholine (Delta 11, 14, 17) [extracellular] → 1-Eicosatrienoylglycerophosphocholine (Delta 11, 14, 17) [cytosol]
   Evidence: PMID 10856719 Closed in the default model.

3830. Transport of 1-Heptadecanoylglycerophosphocholine, EC 3.6.3.44, 3.6.3.1
   ATP [cytosol] + H2O [cytosol] + 1-Heptadecanoylglycerophosphocholine [cytosol] → ADP [cytosol] + H+ [cytosol] + Pi [cytosol] + 1-Heptadecanoylglycerophosphocholine [extracellular]
   Genes: ABCB4 or ATP8B1 or ATP8B2 or ABCA1 or ATP10A
   Evidence: PMID 9070263, 11355874, 25947375 Closed in the default model.

3831. Transport of 1-Heptadecanoylglycerophosphocholine, Vescicular
   1-Heptadecanoylglycerophosphocholine [extracellular] → 1-Heptadecanoylglycerophosphocholine [cytosol]
   Evidence: PMID 10856719 Closed in the default model.

3832. Transport of 1-Linoleoylglycerophosphocholine (Delta 9, 12), EC 3.6.3.44, 3.6.3.1
   ATP [cytosol] + H2O [cytosol] + 1-Linoleoylglycerophosphocholine (Delta 9,12) [cytosol] → ADP [cytosol] + H+ [cytosol] + Pi [cytosol] + 1-Linoleoylglycerophosphocholine (Delta 9,12) [extracellular]
   Genes: ABCB4 or ATP8B1 or ATP8B2 or ABCA1 or ATP10A
   Evidence: PMID 9070263, 11355874, 25947375 Closed in the default model.

3833. Transport of 1-Linoleoylglycerophosphocholine (Delta 9, 12), Vescicular, EC 3.6.3.44, 3.6.3.1
   1-Linoleoylglycerophosphocholine (Delta 9,12) [extracellular] → 1-Linoleoylglycerophosphocholine (Delta 9,12) [cytosol]
   Evidence: PMID 10856719 Closed in the default model.

3834. Transport of 1-Myristoylglycerophosphocholine, EC 3.6.3.44, 3.6.3.1
   ATP [cytosol] + H2O [cytosol] + 1-Myristoylglycerophosphocholine [cytosol] → ADP [cytosol] + H+ [cytosol] + Pi [cytosol] + 1-Myristoylglycerophosphocholine [extracellular]
   Genes: ABCB4 or ATP8B1 or ATP8B2 or ABCA1 or ATP10A
   Evidence: PMID 9070263, 11355874, 25947375 Closed in the default model.

3835. Transport of 1-Myristoylglycerophosphocholine, Vescicular
   1-Myristoylglycerophosphocholine [extracellular] → 1-Myristoylglycerophosphocholine [cytosol]
   Evidence: PMID 10856719 Closed in the default model.

3836. Transport of 1-Pentadecanoylglycerophosphocholine, Sn1-Lpc (15:0), EC 3.6.3.44, 3.6.3.1
   ATP [cytosol] + H2O [cytosol] + 1-Pentadecanoylglycerophosphocholine, Sn1-Lpc (15:0) [cytosol] → ADP [cytosol] + H+ [cytosol] + Pi [cytosol] + 1-Pentadecanoylglycerophosphocholine, Sn1-Lpc (15:0) [extracellular]
   Genes: ABCB4 or ATP8B1 or ATP8B2 or ABCA1 or ATP10A
   Evidence: PMID 9070263, 11355874, 25947375 Closed in the default model.

3837. Transport of 1-Pentadecanoylglycerophosphocholine, Sn1-Lpc (15:0), Vescicular
   1-Pentadecanoylglycerophosphocholine, Sn1-Lpc (15:0) [extracellular] → 1-Pentadecanoylglycerophosphocholine, Sn1-Lpc (15:0) [cytosol]
   Evidence: PMID 10856719 Closed in the default model.

3838. Transport of 1-Octadeca-Trienoylglycerophosphocholine, Sn1-Lpc (18:3, Delta 9, 12, 15), EC 3.6.3.44, 3.6.3.1
   ATP [cytosol] + H2O [cytosol] + 1-Octadeca-Trienoylglycerophosphocholine, Sn1-Lpc (18:3, Delta 9, 12, 15) [cytosol] → ADP [cytosol] + H+ [cytosol] + Pi [cytosol] + 1-Octadeca-Trienoylglycerophosphocholine, Sn1-Lpc (18:3, Delta 9, 12, 15) [extracellular]
   Genes: ABCB4 or ATP8B1 or ATP8B2 or ABCA1 or ATP10A
   Evidence: PMID 9070263, 11355874, 25947375 Closed in the default model.

3839. Transport of 1-Octadeca-Trienoylglycerophosphocholine, Sn1-Lpc (18:3, Delta 9, 12, 15), Vescicular
   1-Octadeca-Trienoylglycerophosphocholine, Sn1-Lpc (18:3, Delta 9, 12, 15) [extracellular] → 1-Octadeca-Trienoylglycerophosphocholine, Sn1-Lpc (18:3, Delta 9, 12, 15) [cytosol]
   Evidence: PMID 10856719 Closed in the default model.

3840. Transport of 1-Octadeca-Trienoylglycerophosphocholine, Sn1-Lpc (18:3, Delta 6, 9, 12), EC 3.6.3.44, 3.6.3.1
   ATP [cytosol] + H2O [cytosol] + 1-Octadeca-Trienoylglycerophosphocholine, Sn1-Lpc (18:3, Delta 6, 9, 12) [cytosol] → ADP [cytosol] + H+ [cytosol] + Pi [cytosol] + 1-Octadeca-Trienoylglycerophosphocholine, Sn1-Lpc (18:3, Delta 6, 9, 12) [extracellular]
   Genes: ABCB4 or ATP8B1 or ATP8B2 or ABCA1 or ATP10A
   Evidence: PMID 9070263, 11355874, 25947375 Closed in the default model.

3841. Transport of 1-Octadeca-Trienoylglycerophosphocholine, Sn1-Lpc (18:3, Delta 6, 9, 12), Vescicular
   1-Octadeca-Trienoylglycerophosphocholine, Sn1-Lpc (18:3, Delta 6, 9, 12) [extracellular] → 1-Octadeca-Trienoylglycerophosphocholine, Sn1-Lpc (18:3, Delta 6, 9, 12) [cytosol]
   Evidence: PMID 10856719 Closed in the default model.

3842. Transport of 1-NoNADecanoylglycerophosphocholine, Sn1-Lpc (19:0), EC 3.6.3.44, 3.6.3.1
   ATP [cytosol] + H2O [cytosol] + 1-Nonadecanoylglycerophosphocholine, Sn1-Lpc (19:0) [cytosol] → ADP [cytosol] + H+ [cytosol] + Pi [cytosol] + 1-Nonadecanoylglycerophosphocholine, Sn1-Lpc (19:0) [extracellular]
   Genes: ABCB4 or ATP8B1 or ATP8B2 or ABCA1 or ATP10A
   Evidence: PMID 9070263, 11355874, 25947375 Closed in the default model.

3843. Transport of 1-NoNADecanoylglycerophosphocholine, Sn1-Lpc (19:0), Vescicular, EC 3.6.3.44, 3.6.3.1
   1-Nonadecanoylglycerophosphocholine, Sn1-Lpc (19:0) [extracellular] → 1-Nonadecanoylglycerophosphocholine, Sn1-Lpc (19:0) [cytosol]
   Evidence: PMID 10856719 Closed in the default model.

3844. Transport of 1-Eicosenoylglycerophosphocholine (Delta 11) , Sn1-Lpc (20:1), EC 3.6.3.44, 3.6.3.1
   ATP [cytosol] + H2O [cytosol] + 1-Eicosenoylglycerophosphocholine (Delta 11) ,Sn1-Lpc (20:1) [cytosol] → ADP [cytosol] + H+ [cytosol] + Pi [cytosol] + 1-Eicosenoylglycerophosphocholine (Delta 11) ,Sn1-Lpc (20:1) [extracellular]
   Genes: ABCB4 or ATP8B1 or ATP8B2 or ABCA1 or ATP10A
   Evidence: PMID 9070263, 11355874, 25947375 Closed in the default model.

3845. Transport of 1-Eicosenoylglycerophosphocholine (Delta 11) , Sn1-Lpc (20:1), Vescicular, EC 3.6.3.44, 3.6.3.1
   1-Eicosenoylglycerophosphocholine (Delta 11) ,Sn1-Lpc (20:1) [extracellular] → 1-Eicosenoylglycerophosphocholine (Delta 11) ,Sn1-Lpc (20:1) [cytosol]
   Evidence: PMID 10856719 Closed in the default model.

3846. Transport of 1-Dihomo-Linolenoylglycerophosphocholine (20:3, Delta 8, 11, 14), Lysopc A C20:3, EC 3.6.3.44, 3.6.3.1
   ATP [cytosol] + H2O [cytosol] + 1-Dihomo-Linolenoylglycerophosphocholine (20:3, Delta 8, 11, 14), Lysopc A C20:3 [cytosol] → ADP [cytosol] + H+ [cytosol] + Pi [cytosol] + 1-Dihomo-Linolenoylglycerophosphocholine (20:3, Delta 8, 11, 14), Lysopc A C20:3 [extracellular]
   Genes: ABCB4 or ATP8B1 or ATP8B2 or ABCA1 or ATP10A
   Evidence: PMID 9070263, 11355874, 25947375 Closed in the default model.

3847. Transport of 1-Dihomo-Linolenoylglycerophosphocholine (20:3, Delta 8, 11, 14), Lysopc A C20:3, Vescicular, EC 3.6.3.44, 3.6.3.1
   1-Dihomo-Linolenoylglycerophosphocholine (20:3, Delta 8, 11, 14), Lysopc A C20:3 [extracellular] → 1-Dihomo-Linolenoylglycerophosphocholine (20:3, Delta 8, 11, 14), Lysopc A C20:3 [cytosol]
   Evidence: PMID 10856719 Closed in the default model.

3848. Transport of 1-Eicosatetraenoylglycerophosphocholine (Delta 8, 11, 14, 17), Sn1-Lpc (20:4), EC 3.6.3.44, 3.6.3.1
   ATP [cytosol] + H2O [cytosol] + 1-Eicosatetraenoylglycerophosphocholine (Delta 8, 11, 14, 17), Sn1-Lpc (20:4) [cytosol] → ADP [cytosol] + H+ [cytosol] + Pi [cytosol] + 1-Eicosatetraenoylglycerophosphocholine (Delta 8, 11, 14, 17), Sn1-Lpc (20:4) [extracellular]
   Genes: ABCB4 or ATP8B1 or ATP8B2 or ABCA1 or ATP10A
   Evidence: PMID 9070263, 11355874, 25947375 Closed in the default model.

3849. Transport of 1-Eicosatetraenoylglycerophosphocholine (Delta 8, 11, 14, 17), Sn1-Lpc (20:4), Vescicular, EC 3.6.3.44, 3.6.3.1
   1-Eicosatetraenoylglycerophosphocholine (Delta 8, 11, 14, 17), Sn1-Lpc (20:4) [extracellular] → 1-Eicosatetraenoylglycerophosphocholine (Delta 8, 11, 14, 17), Sn1-Lpc (20:4) [cytosol]
   Evidence: PMID 10856719 Closed in the default model.

3850. Transport of 1-Eicosapentenoylglycerophosphocholine (Delta 5, 8, 11, 14, 17), Sn1-Lpc (20:5), EC 3.6.3.44, 3.6.3.1
   ATP [cytosol] + H2O [cytosol] + 1-Eicosapentenoylglycerophosphocholine (Delta 5, 8, 11, 14, 17), Sn1-Lpc (20:5) [cytosol] → ADP [cytosol] + H+ [cytosol] + Pi [cytosol] + 1-Eicosapentenoylglycerophosphocholine (Delta 5, 8, 11, 14, 17), Sn1-Lpc (20:5) [extracellular]
   Genes: ABCB4 or ATP8B1 or ATP8B2 or ABCA1 or ATP10A
   Evidence: PMID 9070263, 11355874, 25947375 Closed in the default model.

3851. Transport of 1-Eicosapentenoylglycerophosphocholine (Delta 5, 8, 11, 14, 17), Sn1-Lpc (20:5), Vescicular, EC 3.6.3.44, 3.6.3.1
   1-Eicosapentenoylglycerophosphocholine (Delta 5, 8, 11, 14, 17), Sn1-Lpc (20:5) [extracellular] → 1-Eicosapentenoylglycerophosphocholine (Delta 5, 8, 11, 14, 17), Sn1-Lpc (20:5) [cytosol]
   Evidence: PMID 10856719 Closed in the default model.

3852. Transport of 1-Docosatetraenoylglycerophosphocholine (Delta 7, 10, 13, 16), Sn1-Lpc (22:4), EC 3.6.3.44, 3.6.3.1
   ATP [cytosol] + H2O [cytosol] + 1-Docosatetraenoylglycerophosphocholine (Delta 7, 10, 13, 16), Sn1-Lpc (22:4) [cytosol] → ADP [cytosol] + H+ [cytosol] + Pi [cytosol] + 1-Docosatetraenoylglycerophosphocholine (Delta 7, 10, 13, 16), Sn1-Lpc (22:4) [extracellular]
   Genes: ABCB4 or ATP8B1 or ATP8B2 or ABCA1 or ATP10A
   Evidence: PMID 9070263, 11355874, 25947375 Closed in the default model.

3853. Transport of 1-Docosatetraenoylglycerophosphocholine (Delta 7, 10, 13, 16), Sn1-Lpc (22:4), Vescicular, EC 3.6.3.44, 3.6.3.1
   1-Docosatetraenoylglycerophosphocholine (Delta 7, 10, 13, 16), Sn1-Lpc (22:4) [extracellular] → 1-Docosatetraenoylglycerophosphocholine (Delta 7, 10, 13, 16), Sn1-Lpc (22:4) [cytosol]
   Evidence: PMID 10856719 Closed in the default model.

3854. Transport of 1-Docosapentenoylglycerophosphocholine (Delta 7, 10, 13, 16, 19), Sn1-Lpc (22:5)-W3, EC 3.6.3.44, 3.6.3.1
   ATP [cytosol] + H2O [cytosol] + 1-Docosapentenoylglycerophosphocholine (Delta 7, 10, 13, 16, 19), Sn1-Lpc (22:5)-W3 [cytosol] → ADP [cytosol] + H+ [cytosol] + Pi [cytosol] + 1-Docosapentenoylglycerophosphocholine (Delta 7, 10, 13, 16, 19), Sn1-Lpc (22:5)-W3 [extracellular]
   Genes: ABCB4 or ATP8B1 or ATP8B2 or ABCA1 or ATP10A
   Evidence: PMID 9070263, 11355874, 25947375 Closed in the default model.

3855. Transport of 1-Docosapentenoylglycerophosphocholine (Delta 7, 10, 13, 16, 19), Sn1-Lpc (22:5)-W3, Vescicular, EC 3.6.3.44, 3.6.3.1
   1-Docosapentenoylglycerophosphocholine (Delta 7, 10, 13, 16, 19), Sn1-Lpc (22:5)-W3 [extracellular] → 1-Docosapentenoylglycerophosphocholine (Delta 7, 10, 13, 16, 19), Sn1-Lpc (22:5)-W3 [cytosol]
   Evidence: PMID 10856719 Closed in the default model.

3856. Transport of 1-Docosapentenoylglycerophosphocholine (Delta 4, 7, 10, 13, 16), Sn1-Lpc (22:5)-W6, EC 3.6.3.44, 3.6.3.1
   ATP [cytosol] + H2O [cytosol] + 1-Docosapentenoylglycerophosphocholine (Delta 4, 7, 10, 13, 16), Sn1-Lpc (22:5)-W6 [cytosol] → ADP [cytosol] + H+ [cytosol] + Pi [cytosol] + 1-Docosapentenoylglycerophosphocholine (Delta 4, 7, 10, 13, 16), Sn1-Lpc (22:5)-W6 [extracellular]
   Genes: ABCB4 or ATP8B1 or ATP8B2 or ABCA1 or ATP10A
   Evidence: PMID 9070263, 11355874, 25947375 Closed in the default model.

3857. Transport of 1-Docosapentenoylglycerophosphocholine (Delta 4, 7, 10, 13, 16), Sn1-Lpc (22:5)-W6, Vescicular, EC 3.6.3.44, 3.6.3.1
   1-Docosapentenoylglycerophosphocholine (Delta 4, 7, 10, 13, 16), Sn1-Lpc (22:5)-W6 [extracellular] → 1-Docosapentenoylglycerophosphocholine (Delta 4, 7, 10, 13, 16), Sn1-Lpc (22:5)-W6 [cytosol]
   Evidence: PMID 10856719 Closed in the default model.

3858. Transport of 1-Lignocericylglycerophosphocholine (24:0), Lysopc A C24, EC 3.6.3.44, 3.6.3.1
   ATP [cytosol] + H2O [cytosol] + 1-Lignocericylglycerophosphocholine (24:0), Lysopc A C24 [cytosol] → ADP [cytosol] + H+ [cytosol] + Pi [cytosol] + 1-Lignocericylglycerophosphocholine (24:0), Lysopc A C24 [extracellular]
   Genes: ABCB4 or ATP8B1 or ATP8B2 or ABCA1 or ATP10A
   Evidence: PMID 9070263, 11355874, 25947375 Closed in the default model.

3859. Transport of 1-Lignocericylglycerophosphocholine (24:0), Lysopc A C24, Vescicular, EC 3.6.3.44, 3.6.3.1
   1-Lignocericylglycerophosphocholine (24:0), Lysopc A C24 [extracellular] → 1-Lignocericylglycerophosphocholine (24:0), Lysopc A C24 [cytosol]
   Evidence: PMID 10856719 Closed in the default model.

3860. Transport of 1-Oleoylglycerophosphocholine (Delta 9), EC 3.6.3.44, 3.6.3.1
   ATP [cytosol] + H2O [cytosol] + 1-Oleoylglycerophosphocholine (Delta 9) [cytosol] → ADP [cytosol] + H+ [cytosol] + Pi [cytosol] + 1-Oleoylglycerophosphocholine (Delta 9) [extracellular]
   Genes: ABCB4 or ATP8B1 or ATP8B2 or ABCA1 or ATP10A
   Evidence: PMID 9070263, 11355874, 25947375 Closed in the default model.

3861. Transport of 1-Oleoylglycerophosphocholine (Delta 9), Vescicular, EC 3.6.3.44, 3.6.3.1
   1-Oleoylglycerophosphocholine (Delta 9) [extracellular] → 1-Oleoylglycerophosphocholine (Delta 9) [cytosol]
   Evidence: PMID 10856719 Closed in the default model.

3862. Transport of 1-Palmitoleoylglycerophosphocholine (Delta 9), EC 3.6.3.44, 3.6.3.1
   ATP [cytosol] + H2O [cytosol] + 1-Palmitoleoylglycerophosphocholine (Delta 9) [cytosol] → ADP [cytosol] + H+ [cytosol] + Pi [cytosol] + 1-Palmitoleoylglycerophosphocholine (Delta 9) [extracellular]
   Genes: ABCB4 or ATP8B1 or ATP8B2 or ABCA1 or ATP10A
   Evidence: PMID 9070263, 11355874, 25947375 Closed in the default model.

3863. Transport of 1-Palmitoleoylglycerophosphocholine (Delta 9), Vescicular, EC 3.6.3.44, 3.6.3.1
   1-Palmitoleoylglycerophosphocholine (Delta 9) [extracellular] → 1-Palmitoleoylglycerophosphocholine (Delta 9) [cytosol]
   Evidence: PMID 10856719 Closed in the default model.

3864. Transport of 1-Stearoylglycerophosphocholine, EC 3.6.3.44, 3.6.3.1
   ATP [cytosol] + H2O [cytosol] + 1-Stearoylglycerophosphocholine [cytosol] → ADP [cytosol] + H+ [cytosol] + Pi [cytosol] + 1-Stearoylglycerophosphocholine [extracellular]
   Genes: ABCB4 or ATP8B1 or ATP8B2 or ABCA1 or ATP10A
   Evidence: PMID 9070263, 11355874, 25947375 Closed in the default model.

3865. Transport of 1-Stearoylglycerophosphocholine, Vescicular, EC 3.6.3.44, 3.6.3.1
   1-Stearoylglycerophosphocholine [extracellular] → 1-Stearoylglycerophosphocholine [cytosol]
   Evidence: PMID 10856719 Closed in the default model.

3866. Transport of 1-Didecanoylglycerophosphoethanolamine (C12:0 Pe), EC 3.6.3.1
   ATP [cytosol] + H2O [cytosol] + 1-Didecanoylglycerophosphoethanolamine (C12:0 Pe) [cytosol] → ADP [cytosol] + H+ [cytosol] + Pi [cytosol] + 1-Didecanoylglycerophosphoethanolamine (C12:0 Pe) [extracellular]
   Genes: ATP11A or ATP11C
   Evidence: PMID 25947375

3867. Transport of 1-Didecanoylglycerophosphoethanolamine (C12:0 Pe), Vescicular, EC 3.6.3.44, 3.6.3.1
   1-Didecanoylglycerophosphoethanolamine (C12:0 Pe) [extracellular] → 1-Didecanoylglycerophosphoethanolamine (C12:0 Pe) [cytosol]
   Evidence: PMID 10856719

3868. Transport of 1-Tridecanoylglycerophosphoethanolamine (C13:0 Pe), EC 3.6.3.1
   ATP [cytosol] + H2O [cytosol] + 1-Tridecanoylglycerophosphoethanolamine (C13:0 Pe) [cytosol] → ADP [cytosol] + H+ [cytosol] + Pi [cytosol] + 1-Tridecanoylglycerophosphoethanolamine (C13:0 Pe) [extracellular]
   Genes: ATP11A or ATP11C
   Evidence: PMID 25947375

3869. Transport of 1-Tridecanoylglycerophosphoethanolamine (C13:0 Pe), Vescicular, EC 3.6.3.44, 3.6.3.1
   1-Tridecanoylglycerophosphoethanolamine (C13:0 Pe) [extracellular] → 1-Tridecanoylglycerophosphoethanolamine (C13:0 Pe) [cytosol]
   Evidence: PMID 10856719

3870. Transport of 1-Myristoylglycerophosphoethanolamine (C14:0 Pe), EC 3.6.3.1
   ATP [cytosol] + H2O [cytosol] + 1-Myristoylglycerophosphoethanolamine (C14:0 Pe) [cytosol] → ADP [cytosol] + H+ [cytosol] + Pi [cytosol] + 1-Myristoylglycerophosphoethanolamine (C14:0 Pe) [extracellular]
   Genes: ATP11A or ATP11C
   Evidence: PMID 25947375

3871. Transport of 1-Myristoylglycerophosphoethanolamine (C14:0 Pe), Vescicular, EC 3.6.3.44, 3.6.3.1
   1-Myristoylglycerophosphoethanolamine (C14:0 Pe) [extracellular] → 1-Myristoylglycerophosphoethanolamine (C14:0 Pe) [cytosol]
   Evidence: PMID 10856719

3872. Transport of 1-Pentadecanoylglycerophosphoethanolamine (C15:0 Pe), EC 3.6.3.1
   ATP [cytosol] + H2O [cytosol] + 1-Pentadecanoylglycerophosphoethanolamine (C15:0 Pe) [cytosol] → ADP [cytosol] + H+ [cytosol] + Pi [cytosol] + 1-Pentadecanoylglycerophosphoethanolamine (C15:0 Pe) [extracellular]
   Genes: ATP11A or ATP11C
   Evidence: PMID 25947375

3873. Transport of 1-Pentadecanoylglycerophosphoethanolamine (C15:0 Pe), Vescicular, EC 3.6.3.44, 3.6.3.1
   1-Pentadecanoylglycerophosphoethanolamine (C15:0 Pe) [extracellular] → 1-Pentadecanoylglycerophosphoethanolamine (C15:0 Pe) [cytosol]
   Evidence: PMID 10856719

3874. Transport of 1-Hexadecenoylglycerophosphoethanolamine (C16:1 Pe, Delta 9), EC 3.6.3.1
   ATP [cytosol] + H2O [cytosol] + 1-Hexadecenoylglycerophosphoethanolamine (C16:1 Pe, Delta 9) [cytosol] → ADP [cytosol] + H+ [cytosol] + Pi [cytosol] + 1-Hexadecenoylglycerophosphoethanolamine (C16:1 Pe, Delta 9) [extracellular]
   Genes: ATP11A or ATP11C
   Evidence: PMID 25947375

3875. Transport of 1-Hexadecenoylglycerophosphoethanolamine (C16:1 Pe, Delta 9), Vescicular, EC 3.6.3.44, 3.6.3.1
   1-Hexadecenoylglycerophosphoethanolamine (C16:1 Pe, Delta 9) [extracellular] → 1-Hexadecenoylglycerophosphoethanolamine (C16:1 Pe, Delta 9) [cytosol]
   Evidence: PMID 10856719

3876. Transport of 1-Heptadecanoylglycerophosphoethanolamine (C17:0 Pe), EC 3.6.3.1
   ATP [cytosol] + H2O [cytosol] + 1-Heptadecanoylglycerophosphoethanolamine (C17:0 Pe) [cytosol] → ADP [cytosol] + H+ [cytosol] + Pi [cytosol] + 1-Heptadecanoylglycerophosphoethanolamine (C17:0 Pe) [extracellular]
   Genes: ATP11A or ATP11C
   Evidence: PMID 25947375

3877. Transport of 1-Heptadecanoylglycerophosphoethanolamine (C17:0 Pe), Vescicular, EC 3.6.3.44, 3.6.3.1
   1-Heptadecanoylglycerophosphoethanolamine (C17:0 Pe) [extracellular] → 1-Heptadecanoylglycerophosphoethanolamine (C17:0 Pe) [cytosol]
   Evidence: PMID 10856719

3878. 1-Eicosatrienoylglycerophosphoethanolamine (Delta 11, 14, 17), Lpe (20:3), EC 3.6.3.1
   ATP [cytosol] + H2O [cytosol] + 1-Eicosatrienoylglycerophosphoethanolamine (Delta 11, 14, 17), Lpe (20:3) [cytosol] → ADP [cytosol] + H+ [cytosol] + Pi [cytosol] + 1-Eicosatrienoylglycerophosphoethanolamine (Delta 11, 14, 17), Lpe (20:3) [extracellular]
   Genes: ATP11A or ATP11C
   Evidence: PMID 25947375

3879. 1-Eicosatrienoylglycerophosphoethanolamine (Delta 11, 14, 17), Lpe (20:3), Vescicular, EC 3.6.3.44, 3.6.3.1
   1-Eicosatrienoylglycerophosphoethanolamine (Delta 11, 14, 17), Lpe (20:3) [extracellular] → 1-Eicosatrienoylglycerophosphoethanolamine (Delta 11, 14, 17), Lpe (20:3) [cytosol]
   Evidence: PMID 10856719

3880. Transport of 1-Docosahexenoylglyceroethanolamine (Delta 4, 7, 10, 13, 16, 19), Lpe (22:6), EC 3.6.3.1
   ATP [cytosol] + H2O [cytosol] + 1-Docosahexenoylglyceroethanolamine (Delta 4, 7, 10, 13, 16, 19), Lpe (22:6) [cytosol] → ADP [cytosol] + H+ [cytosol] + Pi [cytosol] + 1-Docosahexenoylglyceroethanolamine (Delta 4, 7, 10, 13, 16, 19), Lpe (22:6) [extracellular]
   Genes: ATP11A or ATP11C
   Evidence: PMID 25947375

3881. Transport of 1-Docosahexenoylglyceroethanolamine (Delta 4, 7, 10, 13, 16, 19), Lpe (22:6), Vescicular, EC 3.6.3.44, 3.6.3.1
   1-Docosahexenoylglyceroethanolamine (Delta 4, 7, 10, 13, 16, 19), Lpe (22:6) [extracellular] → 1-Docosahexenoylglyceroethanolamine (Delta 4, 7, 10, 13, 16, 19), Lpe (22:6) [cytosol]
   Evidence: PMID 10856719

3882. Transport of 2-Linoleoylglycerophosphoethanolamine, EC 3.6.3.1
   ATP [cytosol] + H2O [cytosol] + 2-Linoleoylglycerophosphoethanolamine [cytosol] → ADP [cytosol] + H+ [cytosol] + Pi [cytosol] + 2-Linoleoylglycerophosphoethanolamine [extracellular]
   Genes: ATP11A or ATP11C
   Evidence: PMID 25947375

3883. Transport of 2-Linoleoylglycerophosphoethanolamine, Vescicular, EC 3.6.3.44, 3.6.3.1
   2-Linoleoylglycerophosphoethanolamine [extracellular] → 2-Linoleoylglycerophosphoethanolamine [cytosol]
   Evidence: PMID 10856719

3884. Transport of 1-Arachidonoyl-Sn-Glycero-3-Phosphoethanolamine, EC 3.6.3.1
   ATP [cytosol] + H2O [cytosol] + 1-Arachidonoyl-Sn-Glycero-3-Phosphoethanolamine [cytosol] → ADP [cytosol] + H+ [cytosol] + Pi [cytosol] + 1-Arachidonoyl-Sn-Glycero-3-Phosphoethanolamine [extracellular]
   Genes: ATP11A or ATP11C
   Evidence: PMID 25947375

3885. Transport of 1-Arachidonoyl-Sn-Glycero-3-Phosphoethanolamine, Vescicular, EC 3.6.3.44, 3.6.3.1
   1-Arachidonoyl-Sn-Glycero-3-Phosphoethanolamine [extracellular] → 1-Arachidonoyl-Sn-Glycero-3-Phosphoethanolamine [cytosol]
   Evidence: PMID 10856719

3886. Transport of 1-Dihomo-Linolenoylglycerophosphoethanolamine (20:3, Delta 8, 11, 14), EC 3.6.3.1
   ATP [cytosol] + H2O [cytosol] + 1-Dihomo-Linolenoylglycerophosphoethanolamine (20:3, Delta 8, 11, 14) [cytosol] → ADP [cytosol] + H+ [cytosol] + Pi [cytosol] + 1-Dihomo-Linolenoylglycerophosphoethanolamine (20:3, Delta 8, 11, 14) [extracellular]
   Genes: ATP11A or ATP11C
   Evidence: PMID 25947375

3887. Transport of 1-Dihomo-Linolenoylglycerophosphoethanolamine (20:3, Delta 8, 11, 14), Vescicular, EC 3.6.3.44, 3.6.3.1
   1-Dihomo-Linolenoylglycerophosphoethanolamine (20:3, Delta 8, 11, 14) [extracellular] → 1-Dihomo-Linolenoylglycerophosphoethanolamine (20:3, Delta 8, 11, 14) [cytosol]
   Evidence: PMID 10856719

3888. Transport of 1-Linoleoylglycerophosphoethanolamine (Delta 9, 12), EC 3.6.3.1
   ATP [cytosol] + H2O [cytosol] + 1-Linoleoylglycerophosphoethanolamine (Delta 9,12) [cytosol] → ADP [cytosol] + H+ [cytosol] + Pi [cytosol] + 1-Linoleoylglycerophosphoethanolamine (Delta 9,12) [extracellular]
   Genes: ATP11A or ATP11C
   Evidence: PMID 25947375

3889. Transport of 1-Linoleoylglycerophosphoethanolamine (Delta 9, 12), Vescicular, EC 3.6.3.44, 3.6.3.1
   1-Linoleoylglycerophosphoethanolamine (Delta 9,12) [extracellular] → 1-Linoleoylglycerophosphoethanolamine (Delta 9,12) [cytosol]
   Evidence: PMID 10856719

3890. Transport of 1-Palmitoylglycerophosphoethanolamine, EC 3.6.3.1
   ATP [cytosol] + H2O [cytosol] + 1-Palmitoylglycerophosphoethanolamine [cytosol] → ADP [cytosol] + H+ [cytosol] + Pi [cytosol] + 1-Palmitoylglycerophosphoethanolamine [extracellular]
   Genes: ATP11A or ATP11C
   Evidence: PMID 25947375

3891. Transport of 1-Palmitoylglycerophosphoethanolamine, Vescicular, EC 3.6.3.1
   1-Palmitoylglycerophosphoethanolamine [extracellular] → 1-Palmitoylglycerophosphoethanolamine [cytosol]
   Evidence: PMID 10856719

3892. Transport of 1-Oleoylglycerophosphoethanolamine (Delta 9), EC 3.6.3.1
   ATP [cytosol] + H2O [cytosol] + 1-Oleoylglycerophosphoethanolamine (Delta 9) [cytosol] → ADP [cytosol] + H+ [cytosol] + Pi [cytosol] + 1-Oleoylglycerophosphoethanolamine (Delta 9) [extracellular]
   Genes: ATP11A or ATP11C
   Evidence: PMID 25947375

3893. Transport of 1-Oleoylglycerophosphoethanolamine (Delta 9), Vescicular, EC 3.6.3.1
   1-Oleoylglycerophosphoethanolamine (Delta 9) [extracellular] → 1-Oleoylglycerophosphoethanolamine (Delta 9) [cytosol]
   Evidence: PMID 10856719

3894. Transport of 1-Palmitoylglycerophosphocholine, EC 3.6.3.44, 3.6.3.1
   ATP [cytosol] + H2O [cytosol] + 1-Palmitoylglycerophosphocholine [cytosol] → ADP [cytosol] + H+ [cytosol] + Pi [cytosol] + 1-Palmitoylglycerophosphocholine [extracellular]
   Genes: ABCB4 or ATP8B1 or ATP8B2 or ABCA1 or ATP10A
   Evidence: PMID 9070263, 11355874, 25947375 Closed in the default model.

3895. Transport of 1-Palmitoylglycerophosphocholine, Vescicular, EC 3.6.3.44, 3.6.3.1
   1-Palmitoylglycerophosphocholine [extracellular] → 1-Palmitoylglycerophosphocholine [cytosol]
   Evidence: PMID 10856719 Closed in the default model.

3896. Transport of 1-Stearoylglycerophosphoethanolamine, EC 3.6.3.1
   ATP [cytosol] + H2O [cytosol] + 1-Stearoylglycerophosphoethanolamine [cytosol] → ADP [cytosol] + H+ [cytosol] + Pi [cytosol] + 1-Stearoylglycerophosphoethanolamine [extracellular]
   Genes: ATP11A or ATP11C
   Evidence: PMID 25947375

3897. Transport of 1-Stearoylglycerophosphoethanolamine, Vescicular, EC 3.6.3.1
   1-Stearoylglycerophosphoethanolamine [extracellular] → 1-Stearoylglycerophosphoethanolamine [cytosol]
   Evidence: PMID 10856719

3898. Transport of Sphingomyelin (D18:0/24:1)
   Sm (D18:0/24:1), Sphingomyelin [cytosol] → Sm (D18:0/24:1), Sphingomyelin [extracellular] Closed in the default model.

3899. Transport of Sphingomyelin (D18:0/24:1) Vescicular Transport, EC 3.6.3.1
   Sm (D18:0/24:1), Sphingomyelin [extracellular] → Sm (D18:0/24:1), Sphingomyelin [cytosol]
   Evidence: PMID 11581500, 10856719 Closed in the default model.

3900. Transport of Sphingomyelin (D18:0/24:1), Active Transport, EC 3.6.3.44
   ATP [cytosol] + H2O [cytosol] + Sm (D18:0/24:1), Sphingomyelin [cytosol] → ADP [cytosol] + H+ [cytosol] + Pi [cytosol] + Sm (D18:0/24:1), Sphingomyelin [extracellular]
   Genes: ABCB1 or ABCC1 Closed in the default model.

3901. Transport of Sphingomyelin (D18:1/14:0)
   Sm (D18:1/14:0), Sphingomyelin [cytosol] → Sm (D18:1/14:0), Sphingomyelin [extracellular] Closed in the default model.

3902. Transport of Sphingomyelin (D18:1/14:0), Vescicular Transport, EC 3.6.3.1
   Sm (D18:1/14:0), Sphingomyelin [extracellular] → Sm (D18:1/14:0), Sphingomyelin [cytosol]
   Evidence: PMID 11581500, 10856719 Closed in the default model.

3903. Transport of Sphingomyelin (D18:1/14:0), Active Transport, EC 3.6.3.44
   ATP [cytosol] + H2O [cytosol] + Sm (D18:1/14:0), Sphingomyelin [cytosol] → ADP [cytosol] + H+ [cytosol] + Pi [cytosol] + Sm (D18:1/14:0), Sphingomyelin [extracellular]
   Genes: ABCB1 or ABCC1 Closed in the default model.

3904. Transport of Sphingomyelin (D18:1/15:0)
   Sm (D18:1/15:0), Sphingomyelin [cytosol] → Sm (D18:1/15:0), Sphingomyelin [extracellular] Closed in the default model.

3905. Transport of Sphingomyelin (D18:1/15:0), Vescicular Transport, EC 3.6.3.1
   Sm (D18:1/15:0), Sphingomyelin [extracellular] → Sm (D18:1/15:0), Sphingomyelin [cytosol]
   Evidence: PMID 11581500, 10856719 Closed in the default model.

3906. Transport of Sphingomyelin (D18:1/15:0), Active Transport, EC 3.6.3.44
   ATP [cytosol] + H2O [cytosol] + Sm (D18:1/15:0), Sphingomyelin [cytosol] → ADP [cytosol] + H+ [cytosol] + Pi [cytosol] + Sm (D18:1/15:0), Sphingomyelin [extracellular]
   Genes: ABCB1 or ABCC1 Closed in the default model.

3907. Transport of Sphingomyelin (D18:1/16:0)
   Sm (D18:1/16:0), Sphingomyelin [cytosol] → Sm (D18:1/16:0), Sphingomyelin [extracellular] Closed in the default model.

3908. Transport of Sphingomyelin (D18:1/16:0), Vescicular Transport, EC 3.6.3.1
   Sm (D18:1/16:0), Sphingomyelin [extracellular] → Sm (D18:1/16:0), Sphingomyelin [cytosol]
   Evidence: PMID 11581500, 10856719 Closed in the default model.

3909. Transport of Sphingomyelin (D18:1/16:0), Active Transport, EC 3.6.3.44
   ATP [cytosol] + H2O [cytosol] + Sm (D18:1/16:0), Sphingomyelin [cytosol] → ADP [cytosol] + H+ [cytosol] + Pi [cytosol] + Sm (D18:1/16:0), Sphingomyelin [extracellular]
   Genes: ABCB1 or ABCC1 Closed in the default model.

3910. Transport of Sphingomyelin (D18:1/16:1)
   Sm (D18:1/16:1), Sphingomyelin [cytosol] → Sm (D18:1/16:1), Sphingomyelin [extracellular] Closed in the default model.

3911. Transport of Sphingomyelin (D18:1/16:1), Vescicular Transport, EC 3.6.3.1
   Sm (D18:1/16:1), Sphingomyelin [extracellular] → Sm (D18:1/16:1), Sphingomyelin [cytosol]
   Evidence: PMID 11581500, 10856719 Closed in the default model.

3912. Transport of Sphingomyelin (D18:1/16:1), Active Transport, EC 3.6.3.44
   ATP [cytosol] + H2O [cytosol] + Sm (D18:1/16:1), Sphingomyelin [cytosol] → ADP [cytosol] + H+ [cytosol] + Pi [cytosol] + Sm (D18:1/16:1), Sphingomyelin [extracellular]
   Genes: ABCB1 or ABCC1 Closed in the default model.

3913. Transport of Sphingomyelin (D18:1/17:0), EC 2.3.1.13
   Sm (D18:1/17:0), Sphingomyelin [cytosol] → Sm (D18:1/17:0), Sphingomyelin [extracellular] Closed in the default model.

Subsystem: Transport reactions